A KEGG organism pathway
Organism: Pectobacterium parmentieri SCC3193 (Prokaryotes > Bacteria > Enterobacteria > Pectobacterium)
The steps and any description are KEGG's general ones. This genome's genes are matched to them by orthology.

[Reaction sequence 1]
1. beta-D-Glucose 6-phosphate => D-Glucono-1,5-lactone 6-phosphate. beta-D-Glucose 6-phosphate + NADP+ <=> D-Glucono-1,5-lactone 6-phosphate + NADPH + H+ (R02736, EC 1.1.1.363, 1.1.1.49). Catalysed by glucose-6-phosphate 1-dehydrogenase: W5S_2061. Alternatively: beta-D-Glucose 6-phosphate + NAD+ <=> D-Glucono-1,5-lactone 6-phosphate + NADH + H+ (R10907, EC 1.1.1.363). Catalysed by glucose-6-phosphate 1-dehydrogenase: W5S_2061.
2. D-Glucono-1,5-lactone 6-phosphate => 6-Phospho-D-gluconate. D-Glucono-1,5-lactone 6-phosphate + H2O <=> 6-Phospho-D-gluconate (R02035, EC 3.1.1.31). Catalysed by 6-phosphogluconolactonase: W5S_3040, W5S_3617.
3. 6-Phospho-D-gluconate => D-Ribulose 5-phosphate. 6-Phospho-D-gluconate + NADP+ <=> D-Ribulose 5-phosphate + CO2 + NADPH + H+ (R01528, EC 1.1.1.44). Catalysed by 6-phosphogluconate dehydrogenase: W5S_2999. Alternatively: 6-Phospho-D-gluconate + NAD+ <=> D-Ribulose 5-phosphate + CO2 + NADH + H+ (R10221, EC 1.1.1.343). Catalysed by 6-phosphogluconate dehydrogenase: W5S_2999.
4. D-Ribulose 5-phosphate <=> D-Xylulose 5-phosphate (R01529, EC 5.1.3.1). Catalysed by ribulose-phosphate 3-epimerase: W5S_4214.
5. From the product of step 3: D-Ribulose 5-phosphate <=> D-Ribose 5-phosphate. D-Ribose 5-phosphate <=> D-Ribulose 5-phosphate (R01056, EC 5.3.1.6). Catalysed by ribose 5-phosphate isomerase A: W5S_4023; ribose 5-phosphate isomerase B: W5S_0875.
6. D-Ribose 5-phosphate + D-Xylulose 5-phosphate <=> Sedoheptulose 7-phosphate + D-Glyceraldehyde 3-phosphate. Sedoheptulose 7-phosphate + D-Glyceraldehyde 3-phosphate <=> D-Ribose 5-phosphate + D-Xylulose 5-phosphate (R01641, EC 2.2.1.1). Catalysed by transketolase: W5S_0676, W5S_0873, W5S_2617, W5S_2618, W5S_4046.
7. Sedoheptulose 7-phosphate + D-Glyceraldehyde 3-phosphate <=> D-Erythrose 4-phosphate + D-Fructose 6-phosphate (R08575, EC 2.2.1.2). Catalysed by transaldolase: W5S_0874, W5S_4006.
8. D-Erythrose 4-phosphate + D-Xylulose 5-phosphate <=> D-Fructose 6-phosphate + D-Glyceraldehyde 3-phosphate. D-Fructose 6-phosphate + D-Glyceraldehyde 3-phosphate <=> D-Erythrose 4-phosphate + D-Xylulose 5-phosphate (R01067, EC 2.2.1.1). Catalysed by transketolase: W5S_0676, W5S_0873, W5S_2617, W5S_2618, W5S_4046.
9. D-Fructose 6-phosphate <=> alpha-D-Glucose 6-phosphate. alpha-D-Glucose 6-phosphate <=> D-Fructose 6-phosphate (R13199, EC 5.3.1.9). Catalysed by glucose-6-phosphate isomerase: W5S_4102.
10. alpha-D-Glucose 6-phosphate <=> beta-D-Glucose 6-phosphate (R02739, EC 5.3.1.9). Catalysed by glucose-6-phosphate isomerase: W5S_4102.

[Reaction sequence 2]
1. alpha-D-Glucose => alpha-D-Glucose 6-phosphate. ATP + alpha-D-Glucose <=> ADP + alpha-D-Glucose 6-phosphate (R01786, EC 2.7.1.2). Catalysed by glucokinase: W5S_3044.
2. alpha-D-Glucose 6-phosphate <=> D-Fructose 6-phosphate. Reaction R13199 (W5S_4102), as in step 9 of reaction sequence 1.
3. D-Fructose 6-phosphate => D-Fructose 1,6-bisphosphate. ATP + D-Fructose 6-phosphate <=> ADP + D-Fructose 1,6-bisphosphate (R00756, EC 2.7.1.11). Catalysed by 6-phosphofructokinase 1: W5S_0139, W5S_2193.
4. D-Fructose 1,6-bisphosphate <=> Glycerone phosphate + D-Glyceraldehyde 3-phosphate (R01068, EC 4.1.2.13). Catalysed by fructose-bisphosphate aldolase, class II: W5S_0345, W5S_0346, W5S_4043.
5. Glycerone phosphate <=> D-Glyceraldehyde 3-phosphate. D-Glyceraldehyde 3-phosphate <=> Glycerone phosphate (R01015, EC 5.3.1.1). Catalysed by triosephosphate isomerase (TIM): W5S_0172.
6. D-Glyceraldehyde 3-phosphate <=> 3-Phospho-D-glyceroyl phosphate. D-Glyceraldehyde 3-phosphate + Orthophosphate + NAD+ <=> 3-Phospho-D-glyceroyl phosphate + NADH + H+ (R01061, EC 1.2.1.12). Catalysed by glyceraldehyde 3-phosphate dehydrogenase (phosphorylating): W5S_2202.
7. 3-Phospho-D-glyceroyl phosphate <=> 3-Phospho-D-glycerate. ATP + 3-Phospho-D-glycerate <=> ADP + 3-Phospho-D-glyceroyl phosphate (R01512, EC 2.7.2.3). Catalysed by phosphoglycerate kinase: W5S_4044.
8. 3-Phospho-D-glycerate <=> 2-Phospho-D-glycerate. 2-Phospho-D-glycerate <=> 3-Phospho-D-glycerate (R01518, EC 5.4.2.11). Catalysed by 2,3-bisphosphoglycerate-dependent phosphoglycerate mutase: W5S_3063; 2,3-bisphosphoglycerate-dependent phosphoglycerate mutase: W5S_4015.
9. 2-Phospho-D-glycerate <=> Phosphoenolpyruvate. 2-Phospho-D-glycerate <=> Phosphoenolpyruvate + H2O (R00658, EC 4.2.1.11). Catalysed by enolase 1/2/3: W5S_3462, W5S_3682.
10. Phosphoenolpyruvate => Pyruvate. ATP + Pyruvate <=> ADP + Phosphoenolpyruvate (R00200, EC 2.7.1.40). Catalysed by pyruvate kinase: W5S_2059, W5S_2726, W5S_3757.

[Reaction sequence 3]
1. Acetyl-CoA + Oxaloacetate <=> Citrate. Citrate + CoA <=> Acetyl-CoA + H2O + Oxaloacetate (R00351, EC 2.3.3.1). Catalysed by citrate synthase: W5S_3096, W5S_4244.
2. Citrate => Isocitrate. Citrate <=> cis-Aconitate + H2O (R01325, EC 4.2.1.3). Catalysed by aconitate hydratase: W5S_2627; aconitate hydratase 2 / 2-methylisocitrate dehydratase: W5S_3880. Then: Isocitrate <=> cis-Aconitate + H2O (R01900, EC 4.2.1.3). Catalysed by aconitate hydratase: W5S_2627; aconitate hydratase 2 / 2-methylisocitrate dehydratase: W5S_3880. Alternatively: Citrate <=> Isocitrate (R01324, EC 4.2.1.3). Catalysed by aconitate hydratase: W5S_2627; aconitate hydratase 2 / 2-methylisocitrate dehydratase: W5S_3880.
3. Isocitrate => 2-Oxoglutarate. Isocitrate + NADP+ <=> Oxalosuccinate + NADPH + H+ (R01899, EC 1.1.1.42). Catalysed by isocitrate dehydrogenase: W5S_2102. Then: Oxalosuccinate <=> 2-Oxoglutarate + CO2 (R00268, EC 1.1.1.42). Catalysed by isocitrate dehydrogenase: W5S_2102. Alternatively: Isocitrate + NADP+ <=> 2-Oxoglutarate + CO2 + NADPH + H+ (R00267, EC 1.1.1.42). Catalysed by isocitrate dehydrogenase: W5S_2102.
4. 2-Oxoglutarate + Enzyme N6-(lipoyl)lysine => [Dihydrolipoyllysine-residue succinyltransferase] S-succinyldihydrolipoyllysine. 2-Oxoglutarate + Thiamin diphosphate <=> 3-Carboxy-1-hydroxypropyl-ThPP + CO2 (R00621, EC 1.2.4.2). Catalysed by 2-oxoglutarate dehydrogenase E1 component: W5S_3091. Then: 3-Carboxy-1-hydroxypropyl-ThPP + Enzyme N6-(lipoyl)lysine <=> [Dihydrolipoyllysine-residue succinyltransferase] S-succinyldihydrolipoyllysine + Thiamin diphosphate (R03316, EC 1.2.4.2). Catalysed by 2-oxoglutarate dehydrogenase E1 component: W5S_3091. Alternatively: 2-Oxoglutarate + Enzyme N6-(lipoyl)lysine <=> [Dihydrolipoyllysine-residue succinyltransferase] S-succinyldihydrolipoyllysine + CO2 (R01700, EC 1.2.4.2). Catalysed by 2-oxoglutarate dehydrogenase E1 component: W5S_3091.
5. [Dihydrolipoyllysine-residue succinyltransferase] S-succinyldihydrolipoyllysine => Succinyl-CoA + Enzyme N6-(dihydrolipoyl)lysine. Succinyl-CoA + Enzyme N6-(dihydrolipoyl)lysine <=> CoA + [Dihydrolipoyllysine-residue succinyltransferase] S-succinyldihydrolipoyllysine (R02570, EC 2.3.1.61). Catalysed by 2-oxoglutarate dehydrogenase E2 component (dihydrolipoamide succinyltransferase): W5S_3090.
6. Enzyme N6-(dihydrolipoyl)lysine => Enzyme N6-(lipoyl)lysine. Enzyme N6-(dihydrolipoyl)lysine + NAD+ <=> Enzyme N6-(lipoyl)lysine + NADH + H+ (R07618, EC 1.8.1.4). Catalysed by dihydrolipoyl dehydrogenase: W5S_3892.
7. Succinyl-CoA <=> Succinate. ATP + Succinate + CoA <=> ADP + Orthophosphate + Succinyl-CoA (R00405, EC 6.2.1.5). Catalysed by succinyl-CoA synthetase alpha subunit: W5S_3088; succinyl-CoA synthetase beta subunit: W5S_3089.
8. Succinate <=> Fumarate. Quinone + Succinate <=> Hydroquinone + Fumarate (R02164, EC 1.3.5.1). Catalysed by succinate dehydrogenase flavoprotein subunit: W5S_3093; succinate dehydrogenase iron-sulfur subunit: W5S_3092; succinate dehydrogenase cytochrome b subunit: W5S_3095; succinate dehydrogenase membrane anchor subunit: W5S_3094; succinate dehydrogenase flavoprotein subunit: W5S_4092; succinate dehydrogenase iron-sulfur subunit: W5S_4093; succinate dehydrogenase subunit C: W5S_4094; succinate dehydrogenase subunit D: W5S_4095.
9. Fumarate <=> (S)-Malate. (S)-Malate <=> Fumarate + H2O (R01082, EC 4.2.1.2). Catalysed by fumarate hydratase, class I: W5S_0916; fumarate hydratase, class II: W5S_2285.
10. (S)-Malate => Oxaloacetate. (S)-Malate + NAD+ <=> Oxaloacetate + NADH + H+ (R00342, EC 1.1.1.37). Catalysed by malate dehydrogenase: W5S_0689. Alternatively: (S)-Malate + Quinone <=> Oxaloacetate + Hydroquinone (R00361, EC 1.1.5.4). Catalysed by malate dehydrogenase (quinone): W5S_1322.

[Reaction sequence 4]
1. Acetyl-CoA + Oxaloacetate <=> Citrate. Reaction R00351 (W5S_3096, W5S_4244), as in step 1 of reaction sequence 3.
2. Citrate => cis-Aconitate. Reaction R01325 (W5S_2627, W5S_3880), as in step 2 of reaction sequence 3.
3. cis-Aconitate => Isocitrate. Reaction R01900 (W5S_2627, W5S_3880), as in step 2 of reaction sequence 3.
4. Isocitrate => Glyoxylate. Isocitrate <=> Succinate + Glyoxylate (R00479, EC 4.1.3.1). Catalysed by isocitrate/methylisocitrate lyase: W5S_4113.
5. Acetyl-CoA + Glyoxylate <=> (S)-Malate. (S)-Malate + CoA <=> Acetyl-CoA + H2O + Glyoxylate (R00472, EC 2.3.3.9). Catalysed by malate synthase: W5S_4114.
6. (S)-Malate <=> Oxaloacetate. Reaction R00342 (W5S_0689), as in step 10 of reaction sequence 3.

[Reaction sequence 5]
1. beta-D-Glucose 6-phosphate => D-Glucono-1,5-lactone 6-phosphate. Reaction R02736 (W5S_2061), as in step 1 of reaction sequence 1.
2. D-Glucono-1,5-lactone 6-phosphate => 6-Phospho-D-gluconate. Reaction R02035 (W5S_3040, W5S_3617), as in step 2 of reaction sequence 1.
3. 6-Phospho-D-gluconate => 2-Dehydro-3-deoxy-6-phospho-D-gluconate. 6-Phospho-D-gluconate <=> 2-Dehydro-3-deoxy-6-phospho-D-gluconate + H2O (R02036, EC 4.2.1.12). Catalysed by phosphogluconate dehydratase: W5S_2752.
4. 2-Dehydro-3-deoxy-6-phospho-D-gluconate <=> D-Glyceraldehyde 3-phosphate + Pyruvate (R05605, EC 4.1.2.14). Catalysed by 2-dehydro-3-deoxyphosphogluconate aldolase / (4S)-4-hydroxy-2-oxoglutarate aldolase: W5S_2062.

[Reaction sequence 6]
1. Glycine + Lipoylprotein <=> [Protein]-S8-aminomethyldihydrolipoyllysine + CO2 (R03425, EC 1.4.4.2). Catalysed by glycine cleavage system P protein (glycine dehydrogenase): W5S_0746.
2. [Protein]-S8-aminomethyldihydrolipoyllysine + Tetrahydrofolate <=> Dihydrolipoylprotein + 5,10-Methylenetetrahydrofolate + Ammonia (R04125, EC 2.1.2.10). Catalysed by glycine cleavage system T protein (aminomethyltransferase): W5S_0744.
3. Dihydrolipoylprotein => Lipoylprotein. Dihydrolipoylprotein + NAD+ <=> Lipoylprotein + NADH + H+ (R03815, EC 1.8.1.4). Catalysed by dihydrolipoyl dehydrogenase: W5S_3892.
4. From the substrate of step 2: Glycine + Tetrahydrofolate => Ammonia + 5,10-Methylenetetrahydrofolate. Glycine + Tetrahydrofolate + NAD+ <=> 5,10-Methylenetetrahydrofolate + Ammonia + CO2 + NADH + H+ (R01221, EC 1.4.1.27). Catalysed by glycine cleavage system P protein (glycine dehydrogenase): W5S_0746; dihydrolipoyl dehydrogenase: W5S_3892; glycine cleavage system T protein (aminomethyltransferase): W5S_0744; glycine cleavage system H protein: W5S_0745.

[Reaction sequence 7]
1. 3-Phospho-D-glycerate => 3-Phosphonooxypyruvate. 3-Phospho-D-glycerate + NAD+ <=> 3-Phosphonooxypyruvate + NADH + H+ (R01513, EC 1.1.1.95). Catalysed by D-3-phosphoglycerate dehydrogenase / 2-oxoglutarate reductase: W5S_4022.
2. 3-Phosphonooxypyruvate => O-Phospho-L-serine. O-Phospho-L-serine + 2-Oxoglutarate <=> 3-Phosphonooxypyruvate + L-Glutamate (R04173, EC 2.6.1.52). Catalysed by phosphoserine aminotransferase: W5S_1946.
3. O-Phospho-L-serine => L-Serine. O-Phospho-L-serine + H2O <=> L-Serine + Orthophosphate (R00582, EC 3.1.3.3). Catalysed by phosphoserine phosphatase: W5S_0565.

[Reaction sequence 8]
1. Pyruvate + Thiamin diphosphate => 2-(alpha-Hydroxyethyl)thiamine diphosphate. Pyruvate + Thiamin diphosphate <=> 2-(alpha-Hydroxyethyl)thiamine diphosphate + CO2 (R00014, EC 1.2.4.1). Catalysed by pyruvate dehydrogenase E1 component: W5S_3894.
2. 2-(alpha-Hydroxyethyl)thiamine diphosphate + Enzyme N6-(lipoyl)lysine <=> [Dihydrolipoyllysine-residue acetyltransferase] S-acetyldihydrolipoyllysine + Thiamin diphosphate (R03270, EC 1.2.4.1). Catalysed by pyruvate dehydrogenase E1 component: W5S_3894.
3. [Dihydrolipoyllysine-residue acetyltransferase] S-acetyldihydrolipoyllysine => Acetyl-CoA + Enzyme N6-(dihydrolipoyl)lysine. Acetyl-CoA + Enzyme N6-(dihydrolipoyl)lysine <=> CoA + [Dihydrolipoyllysine-residue acetyltransferase] S-acetyldihydrolipoyllysine (R02569, EC 2.3.1.12). Catalysed by pyruvate dehydrogenase E2 component (dihydrolipoyllysine-residue acetyltransferase): W5S_3893.
* Alternative to steps 1-3: Pyruvate => Acetyl-CoA. Pyruvate + CoA + NAD+ <=> Acetyl-CoA + CO2 + NADH + H+ (R00209, EC 1.2.1.104). Catalysed by pyruvate dehydrogenase E1 component: W5S_3894; dihydrolipoyl dehydrogenase: W5S_3892; pyruvate dehydrogenase E2 component (dihydrolipoyllysine-residue acetyltransferase): W5S_3893. Alternatively: 2 Reduced ferredoxin + Acetyl-CoA + CO2 + 2 H+ <=> 2 Oxidized ferredoxin + Pyruvate + CoA (R01196, EC 1.2.7.1). Catalysed by pyruvate-ferredoxin/flavodoxin oxidoreductase: W5S_0824. Alternatively: Pyruvate + CoA + Oxidized flavodoxin <=> Acetyl-CoA + CO2 + Reduced flavodoxin (R10866, EC 1.2.8.1). Catalysed by pyruvate-ferredoxin/flavodoxin oxidoreductase: W5S_0824.
4. Enzyme N6-(dihydrolipoyl)lysine => Enzyme N6-(lipoyl)lysine. Reaction R07618 (W5S_3892), as in step 6 of reaction sequence 3.

[Reaction sequence 9]
1. L-Serine => O-Acetyl-L-serine. L-Serine + Acetyl-CoA <=> O-Acetyl-L-serine + CoA (R00586, EC 2.3.1.30). Catalysed by serine O-acetyltransferase: W5S_4512.
2. O-Acetyl-L-serine + Hydrogen sulfide => L-Cysteine. O-Acetyl-L-serine + Hydrogen sulfide <=> L-Cysteine + Acetate (R00897, EC 2.5.1.47). Catalysed by cysteine synthase: W5S_0906, W5S_3253.

[Reaction sequence 10]
1. Acetyl-CoA <=> Acetyl phosphate. Acetyl-CoA + Orthophosphate <=> CoA + Acetyl phosphate (R00230, EC 2.3.1.8). Catalysed by phosphate acetyltransferase: W5S_1368; putative phosphotransacetylase: W5S_4261.
2. Acetyl phosphate <=> Acetate. ATP + Acetate <=> ADP + Acetyl phosphate (R00315, EC 2.7.2.1). Catalysed by acetate kinase: W5S_1369.

[Reaction sequence 11 (genes listed for only part of it)]
1. CO2 + D-Ribulose 1,5-bisphosphate => 3-Phospho-D-glycerate. Reaction R00024. No gene is listed for this step.
2. 3-Phospho-D-glycerate <=> 3-Phospho-D-glyceroyl phosphate. Reaction R01512 (W5S_4044), as in step 7 of reaction sequence 2.
3. 3-Phospho-D-glyceroyl phosphate <=> D-Glyceraldehyde 3-phosphate. Reaction R01061 (W5S_2202), as in step 6 of reaction sequence 2.
4. D-Glyceraldehyde 3-phosphate <=> Glycerone phosphate. Reaction R01015 (W5S_0172), as in step 5 of reaction sequence 2.
5. D-Glyceraldehyde 3-phosphate + Glycerone phosphate <=> D-Fructose 1,6-bisphosphate. Reaction R01068 (W5S_0345, W5S_0346, W5S_4043), as in step 4 of reaction sequence 2.
6. D-Fructose 1,6-bisphosphate => D-Fructose 6-phosphate. D-Fructose 1,6-bisphosphate + H2O <=> D-Fructose 6-phosphate + Orthophosphate (R00762, EC 3.1.3.11). Catalysed by fructose-1,6-bisphosphatase II: W5S_0176; fructose-1,6-bisphosphatase I: W5S_4058.
7. D-Fructose 6-phosphate + D-Glyceraldehyde 3-phosphate <=> D-Erythrose 4-phosphate + D-Xylulose 5-phosphate. Reaction R01067 (W5S_0676, W5S_0873, W5S_2617, W5S_2618, W5S_4046), as in step 8 of reaction sequence 1.
8. D-Erythrose 4-phosphate + Glycerone phosphate => Sedoheptulose 1,7-bisphosphate. Sedoheptulose 1,7-bisphosphate <=> Glycerone phosphate + D-Erythrose 4-phosphate (R01829, EC 4.1.2.13). Catalysed by fructose-bisphosphate aldolase, class II: W5S_0345, W5S_0346, W5S_4043.
9. From the product of step 7: D-Erythrose 4-phosphate + D-Fructose 6-phosphate <=> Sedoheptulose 7-phosphate + D-Glyceraldehyde 3-phosphate. Reaction R08575 (W5S_0874, W5S_4006), as in step 7 of reaction sequence 1.
10. From the product of step 8: Sedoheptulose 1,7-bisphosphate => Sedoheptulose 7-phosphate. Reaction R01845. No gene is listed for this step.
11. Sedoheptulose 7-phosphate + D-Glyceraldehyde 3-phosphate <=> D-Ribose 5-phosphate + D-Xylulose 5-phosphate. Reaction R01641 (W5S_0676, W5S_0873, W5S_2617, W5S_2618, W5S_4046), as in step 6 of reaction sequence 1.
12. D-Ribose 5-phosphate <=> D-Ribulose 5-phosphate. Reaction R01056 (W5S_4023, W5S_0875), as in step 5 of reaction sequence 1.
13. From the product of step 11: D-Xylulose 5-phosphate <=> D-Ribulose 5-phosphate. Reaction R01529 (W5S_4214), as in step 4 of reaction sequence 1.
14. D-Ribulose 5-phosphate => D-Ribulose 1,5-bisphosphate. Reaction R01523. No gene is listed for this step.

[Reaction sequence 12 (genes listed for only part of it)]
1. Acetyl-CoA <=> Pyruvate. Reaction R01196 (W5S_0824), as in the alternative to steps 1-3 of reaction sequence 8. Alternatively: Reaction R10866 (W5S_0824), as in the alternative to steps 1-3 of reaction sequence 8.
2. Pyruvate => Phosphoenolpyruvate. ATP + Pyruvate + H2O <=> AMP + Phosphoenolpyruvate + Orthophosphate (R00199, EC 2.7.9.2). Catalysed by pyruvate, water dikinase: W5S_2740.
3. Phosphoenolpyruvate => Oxaloacetate. Orthophosphate + Oxaloacetate <=> H2O + Phosphoenolpyruvate + CO2 (R00345, EC 4.1.1.31). Catalysed by phosphoenolpyruvate carboxylase: W5S_4501.
4. Oxaloacetate <=> (S)-Malate. Reaction R00342 (W5S_0689), as in step 10 of reaction sequence 3.
5. (S)-Malate <=> Fumarate. Reaction R01082 (W5S_0916, W5S_2285), as in step 9 of reaction sequence 3.
6. Fumarate <=> Succinate. Reaction R02164 (W5S_3093, W5S_3092, W5S_3095, W5S_3094, W5S_4092, W5S_4093, W5S_4094, W5S_4095), as in step 8 of reaction sequence 3.
7. Succinate <=> Succinyl-CoA. Reaction R00405 (W5S_3088, W5S_3089), as in step 7 of reaction sequence 3.
8. Succinyl-CoA <=> 2-Oxoglutarate. Reaction R01197. No gene is listed for this step.
9. 2-Oxoglutarate <=> Isocitrate. Reaction R00267 (W5S_2102), as in step 3 of reaction sequence 3.
10. Isocitrate => cis-Aconitate. Reaction R01900 (W5S_2627, W5S_3880), as in step 2 of reaction sequence 3.
11. cis-Aconitate => Citrate. Reaction R01325 (W5S_2627, W5S_3880), as in step 2 of reaction sequence 3.
12. Citrate => (3S)-Citryl-CoA. Reaction R01322. No gene is listed for this step.
13. (3S)-Citryl-CoA => Oxaloacetate + Acetyl-CoA. Reaction R00354. No gene is listed for this step.

[Reaction sequence 13 (genes listed for only part of it)]
1. Glycine => L-Serine. 5,10-Methylenetetrahydrofolate + Glycine + H2O <=> Tetrahydrofolate + L-Serine (R00945, EC 2.1.2.1). Catalysed by glycine hydroxymethyltransferase: W5S_1141, W5S_4175.
2. L-Serine => Hydroxypyruvate. Reaction R00588. No gene is listed for this step.
3. Hydroxypyruvate => D-Glycerate. D-Glycerate + NAD+ <=> Hydroxypyruvate + NADH + H+ (R01388, EC 1.1.1.29). Catalysed by glycerate dehydrogenase: W5S_1877.
4. D-Glycerate => 2-Phospho-D-glycerate. Reaction R08572. No gene is listed for this step.
5. 2-Phospho-D-glycerate <=> Phosphoenolpyruvate. Reaction R00658 (W5S_3462, W5S_3682), as in step 9 of reaction sequence 2.
6. Phosphoenolpyruvate => Oxaloacetate. Reaction R00345 (W5S_4501), as in step 3 of reaction sequence 12.
7. Oxaloacetate <=> (S)-Malate. Reaction R00342 (W5S_0689), as in step 10 of reaction sequence 3.
8. (S)-Malate => L-Malyl-CoA. Reaction R01256. No gene is listed for this step.
9. L-Malyl-CoA <=> Glyoxylate. Reaction R00473. No gene is listed for this step.
10. Glyoxylate => Glycine. Reaction R00588. No gene is listed for this step.

[Further reactions]
* Acetyl-CoA => Malonyl-CoA. ATP + Acetyl-CoA + HCO3- <=> ADP + Orthophosphate + Malonyl-CoA (R00742, EC 6.4.1.2). Catalysed by acetyl-CoA carboxylase, biotin carboxylase subunit: W5S_0268; acetyl-CoA carboxylase carboxyl transferase subunit alpha: W5S_3343; acetyl-CoA carboxylase carboxyl transferase subunit beta: W5S_1351; acetyl-CoA carboxylase biotin carboxyl carrier protein: W5S_0269.
* 3-Hydroxypropionyl-CoA => Propenoyl-CoA. 3-Hydroxypropionyl-CoA <=> Propenoyl-CoA + H2O (R03045, EC 4.2.1.17). Catalysed by 3-hydroxyacyl-CoA dehydrogenase / enoyl-CoA hydratase / 3-hydroxybutyryl-CoA epimerase: W5S_1328; 3-hydroxyacyl-CoA dehydrogenase / enoyl-CoA hydratase / 3-hydroxybutyryl-CoA epimerase / enoyl-CoA isomerase: W5S_4403.
* Crotonoyl-CoA <=> (S)-3-Hydroxybutanoyl-CoA. (S)-3-Hydroxybutanoyl-CoA <=> Crotonoyl-CoA + H2O (R03026, EC 4.2.1.17). Catalysed by 3-hydroxyacyl-CoA dehydrogenase / enoyl-CoA hydratase / 3-hydroxybutyryl-CoA epimerase: W5S_1328; 3-hydroxyacyl-CoA dehydrogenase / enoyl-CoA hydratase / 3-hydroxybutyryl-CoA epimerase / enoyl-CoA isomerase: W5S_4403.
* (S)-3-Hydroxybutanoyl-CoA <=> Acetoacetyl-CoA. (S)-3-Hydroxybutanoyl-CoA + NAD+ <=> Acetoacetyl-CoA + NADH + H+ (R01975, EC 1.1.1.35). Catalysed by 3-hydroxyacyl-CoA dehydrogenase / enoyl-CoA hydratase / 3-hydroxybutyryl-CoA epimerase: W5S_1328; 3-hydroxyacyl-CoA dehydrogenase / enoyl-CoA hydratase / 3-hydroxybutyryl-CoA epimerase / enoyl-CoA isomerase: W5S_4403.
* Acetoacetyl-CoA <=> Acetyl-CoA. 2 Acetyl-CoA <=> CoA + Acetoacetyl-CoA (R00238, EC 2.3.1.9). Catalysed by acetyl-CoA C-acetyltransferase: W5S_3169.
* (S)-Malate <=> Pyruvate. (S)-Malate + NAD+ <=> Pyruvate + CO2 + NADH + H+ (R00214, EC 1.1.1.38). Catalysed by malate dehydrogenase (oxaloacetate-decarboxylating): W5S_2955.
* Acetate => Acetyl-CoA. ATP + Acetate + CoA <=> AMP + Diphosphate + Acetyl-CoA (R00235, EC 6.2.1.1). Catalysed by acetyl-CoA synthetase: W5S_0805.
* CO2 => Formate. CO2 + Hydrogen <=> Formate (R12754, EC 1.17.98.5). Catalysed by formate dehydrogenase (hydrogenase) / hydrogen-dependent carbon dioxide reductase: W5S_1695.
* 10-Formyltetrahydrofolate => 5,10-Methenyltetrahydrofolate. 5,10-Methenyltetrahydrofolate + H2O <=> 10-Formyltetrahydrofolate + H+ (R01655, EC 3.5.4.9). Catalysed by methylenetetrahydrofolate dehydrogenase (NADP+) / methenyltetrahydrofolate cyclohydrolase: W5S_1253.
* 5,10-Methenyltetrahydrofolate => 5,10-Methylenetetrahydrofolate. 5,10-Methylenetetrahydrofolate + NADP+ <=> 5,10-Methenyltetrahydrofolate + NADPH (R01220, EC 1.5.1.5). Catalysed by methylenetetrahydrofolate dehydrogenase (NADP+) / methenyltetrahydrofolate cyclohydrolase: W5S_1253.
* 5,10-Methylenetetrahydrofolate => 5-Methyltetrahydrofolate. 5-Methyltetrahydrofolate + NAD+ <=> 5,10-Methylenetetrahydrofolate + NADH + H+ (R07168, EC 1.5.1.54). Catalysed by methylenetetrahydrofolate reductase (NADH): W5S_0194.
* 3-Oxopropanoate => Acetyl-CoA. 3-Oxopropanoate + CoA + NAD+ <=> Acetyl-CoA + CO2 + NADH + H+ (R00705, EC 1.2.1.18, 1.2.1.27). Catalysed by malonate-semialdehyde dehydrogenase (acetylating) / methylmalonate-semialdehyde dehydrogenase: W5S_2987.
* 3-Oxopropanoate => Acetyl-CoA. 3-Oxopropanoate + CoA + NADP+ <=> Acetyl-CoA + CO2 + NADPH + H+ (R00706, EC 1.2.1.18). Catalysed by malonate-semialdehyde dehydrogenase (acetylating) / methylmalonate-semialdehyde dehydrogenase: W5S_2987.
* 2-Dehydro-3-deoxy-D-gluconate => 2-Dehydro-3-deoxy-6-phospho-D-gluconate. ATP + 2-Dehydro-3-deoxy-D-gluconate <=> ADP + 2-Dehydro-3-deoxy-6-phospho-D-gluconate (R01541, EC 2.7.1.45). Catalysed by 2-dehydro-3-deoxygluconokinase: W5S_0083.
* Oxaloacetate => Phosphoenolpyruvate. ATP + Oxaloacetate <=> ADP + Phosphoenolpyruvate + CO2 (R00341, EC 4.1.1.49). Catalysed by phosphoenolpyruvate carboxykinase (ATP): W5S_4232.
* (S)-Malate <=> Pyruvate + CO2. (S)-Malate + NADP+ <=> Pyruvate + CO2 + NADPH + H+ (R00216, EC 1.1.1.40). Catalysed by malate dehydrogenase (oxaloacetate-decarboxylating)(NADP+): W5S_0882.
* D-Ribose 5-phosphate <=> 5-Phospho-alpha-D-ribose 1-diphosphate. ATP + D-Ribose 5-phosphate <=> AMP + 5-Phospho-alpha-D-ribose 1-diphosphate (R01049, EC 2.7.6.1). Catalysed by ribose-phosphate pyrophosphokinase: W5S_2391.
* (Z)-But-2-ene-1,2,3-tricarboxylate <=> (2S,3R)-3-Hydroxybutane-1,2,3-tricarboxylate. (2S,3R)-3-Hydroxybutane-1,2,3-tricarboxylate <=> (Z)-But-2-ene-1,2,3-tricarboxylate + H2O (R04425, EC 4.2.1.99). Catalysed by aconitate hydratase 2 / 2-methylisocitrate dehydratase: W5S_3880; aconitate hydratase A / 2-methylisocitrate dehydratase: W5S_2627.
* 2-Oxoglutarate => Succinyl-CoA. 2-Oxoglutarate + CoA + NAD+ <=> Succinyl-CoA + CO2 + NADH + H+ (R08549, EC 1.2.1.105). Catalysed by 2-oxoglutarate dehydrogenase E1 component: W5S_3091; dihydrolipoyl dehydrogenase: W5S_3892; 2-oxoglutarate dehydrogenase E2 component (dihydrolipoamide succinyltransferase): W5S_3090.
* alpha-D-Glucose 6-phosphate <=> beta-D-Fructose 6-phosphate (R02740, EC 5.3.1.9). Catalysed by glucose-6-phosphate isomerase: W5S_4102.
* L-Serine => Ammonia + Pyruvate. L-Serine <=> Pyruvate + Ammonia (R00220, EC 4.3.1.17, 4.3.1.19). Catalysed by L-serine dehydratase: W5S_2163; threonine dehydratase: W5S_1756, W5S_4380.
* D-Gluconic acid => 6-Phospho-D-gluconate. ATP + D-Gluconic acid <=> ADP + 6-Phospho-D-gluconate (R01737, EC 2.7.1.12). Catalysed by gluconokinase: W5S_2750.
* Formaldehyde => Formate. S-Formylglutathione + H2O <=> Formate + Glutathione (R00527, EC 3.1.2.12). Catalysed by S-formylglutathione hydrolase: W5S_1883.
* Formaldehyde => Formate. S-(Hydroxymethyl)glutathione + NAD+ <=> S-Formylglutathione + NADH + H+ (R06983, EC 1.1.1.284). Catalysed by S-(hydroxymethyl)glutathione dehydrogenase / alcohol dehydrogenase: W5S_1884.
* D-Glucono-1,5-lactone => D-Gluconic acid. D-Glucono-1,5-lactone + H2O <=> D-Gluconic acid (R01519, EC 3.1.1.17). Catalysed by gluconolactonase: W5S_4034.

The pathway described above: Carbon metabolism - Pectobacterium parmentieri SCC3193
KEGG pathway pec01200
Class: Pathway map

[Modules complete in this genome]
* Serine biosynthesis, glycerate-3P => serine (M00020)
* Cysteine biosynthesis, serine => cysteine (M00021)
* Citrate cycle, first carbon oxidation, oxaloacetate => 2-oxoglutarate (M00010)
* Citrate cycle, second carbon oxidation, 2-oxoglutarate => oxaloacetate (M00011)
* Glyoxylate cycle (M00012)
* Glycolysis, core module involving three-carbon compounds (M00002)
* Pentose phosphate pathway (Pentose phosphate cycle) (M00004)
* PRPP biosynthesis, ribose-5P => PRPP (M00005)
* Pentose phosphate pathway, oxidative phase, glucose-6P => ribulose-5P (M00006)
* Glycolysis (Embden-Meyerhof pathway), glucose => pyruvate (M00001)
* Pentose phosphate pathway, non-oxidative phase, fructose-6P => ribose-5P (M00007)
* Entner-Doudoroff pathway, glucose-6P => glyceraldehyde-3P + pyruvate (M00008)
* Citrate cycle (TCA cycle, Krebs cycle) (M00009)
* Glycine cleavage system (M00621)
* Phosphate acetyltransferase-acetate kinase pathway, acetyl-CoA => acetate (M00579)
* CAM (Crassulacean acid metabolism), dark (M00168)
* Pyruvate oxidation, pyruvate => acetyl-CoA (M00307)
